Threonine and Lysine Metabolism in Halomonas elongata
Subsystem of Halomonas_elongata_ModelV3 (EnuhBlaise/Halomonas-elongata-Genome-Scale-Model), a genome-scale metabolic model of Halomonas elongata. It holds 13 reactions and 15 genes.
The model file names no subsystems; reactions are grouped by the subsystem or pathway that their identifiers have in BiGG, VMH, KEGG or MetaCyc, so a group may be only a fragment of its pathway.

1. Aspartate-semialdehyde dehydrogenase, EC 1.2.1.11
   L-Aspartate 4-semialdehyde + Nicotinamide adenine dinucleotide phosphate + Phosphate <-> 4-Phospho-L-aspartate + H+ + Nicotinamide adenine dinucleotide phosphate - reduced  (cytosol)
   Genes: fig_6666666_879901_peg_87

2. Aspartate kinase, EC 2.7.2.4
   L-Aspartate + ATP <-> 4-Phospho-L-aspartate + ADP  (cytosol)
   Genes: fig_6666666_879901_peg_2475

3. L-allo-threonine dehydrogenase, EC 1.1.1.381
   L-Allo-threonine + Nicotinamide adenine dinucleotide phosphate <-> L-2-Amino-3-oxobutanoate + H+ + Nicotinamide adenine dinucleotide phosphate - reduced  (cytosol)
   Genes: fig_6666666_879901_peg_3955

4. Dihydrodipicolinate synthase
   L-Aspartate 4-semialdehyde + Pyruvate -> 2,3-Dihydrodipicolinate + H+ + 2 H2O  (cytosol)
   Genes: fig_6666666_879901_peg_1205 or fig_6666666_879901_peg_2765

5. Dihydrodipicolinate reductase (NADPH), EC 1.3.1.26
   2,3-Dihydrodipicolinate + H+ + Nicotinamide adenine dinucleotide phosphate - reduced -> Nicotinamide adenine dinucleotide phosphate + 2,3,4,5-Tetrahydrodipicolinate  (cytosol)
   Genes: fig_6666666_879901_peg_3143

6. Tetrahydrodipicolinate succinylase, EC 2.3.1.117
   H2O + Succinyl-CoA + 2,3,4,5-Tetrahydrodipicolinate -> Coenzyme A + N-Succinyl-2-L-amino-6-oxoheptanedioate  (cytosol)
   Genes: fig_6666666_879901_peg_1724

7. Succinyldiaminopimelate transaminase, EC 2.6.1.17
   2-Oxoglutarate + N-Succinyl-LL-2,6-diaminoheptanedioate <-> L-Glutamate + N-Succinyl-2-L-amino-6-oxoheptanedioate  (cytosol)
   Genes: fig_6666666_879901_peg_1385 or fig_6666666_879901_peg_1726

8. Homoserine kinase, EC 2.7.1.39
   ATP + L-Homoserine -> ADP + H+ + O-Phospho-L-homoserine  (cytosol)
   Genes: fig_6666666_879901_peg_3335

9. Threonine synthase, EC 4.2.3.1
   H2O + O-Phospho-L-homoserine -> Phosphate + L-Threonine  (cytosol)
   Genes: fig_6666666_879901_peg_2257

10. Succinyl-diaminopimelate desuccinylase, EC 3.5.1.18
   H2O + N-Succinyl-LL-2,6-diaminoheptanedioate -> LL-2,6-Diaminoheptanedioate + Succinate  (cytosol)
   Genes: fig_6666666_879901_peg_1723 or fig_6666666_879901_peg_2092

11. Diaminopimelate epimerase, EC 5.1.1.7
   LL-2,6-Diaminoheptanedioate <-> Meso-2,6-Diaminoheptanedioate  (cytosol)
   Genes: fig_6666666_879901_peg_3058

12. Diaminopimelate decarboxylase, EC 4.1.1.20
   Meso-2,6-Diaminoheptanedioate + H+ -> CO2 + L-Lysine  (cytosol)
   Genes: fig_6666666_879901_peg_3059

13. Lysine decarboxylase, EC 4.1.1.18
   H+ + L-Lysine -> 1,5-Diaminopentane + CO2  (cytosol)

Genes: fig_6666666_879901_peg_87, fig_6666666_879901_peg_2475, fig_6666666_879901_peg_3955, fig_6666666_879901_peg_3059, fig_6666666_879901_peg_3058, fig_6666666_879901_peg_3143, fig_6666666_879901_peg_1205, fig_6666666_879901_peg_2765, fig_6666666_879901_peg_3335, fig_6666666_879901_peg_1723, fig_6666666_879901_peg_2092, fig_6666666_879901_peg_1385, fig_6666666_879901_peg_1726, fig_6666666_879901_peg_1724, fig_6666666_879901_peg_2257